# Styrene degradation - Lacticaseibacillus paracasei ATCC 334
KEGG pathway lca00643
Organism: Lacticaseibacillus paracasei ATCC 334 (Prokaryotes > Bacteria > Bacilli > Lacticaseibacillus)
Genes are placed on KEGG's reference pathway by orthology. The organism may not use every step.
Only part of this genome's gene assignments is listed here.
Class: Metabolism > Xenobiotics biodegradation and metabolism

Reactions:
* Acrylamide => Acrylic acid. Acrylic acid + Ammonia <=> Acrylamide + H2O (R05551, EC 3.5.1.4). Catalysed by amidase: LSEI_2282.
* 3-Vinylcatechol => 2-Hydroxy-6-oxoocta-2,4,7-trienoate. 3-Vinylcatechol + Oxygen <=> 2-Hydroxy-6-oxoocta-2,4,7-trienoate (R05404, EC 1.13.11.2). Catalysed by catechol 2,3-dioxygenase: LSEI_1151.
* 2-Phenylacetamide => Phenylacetic acid. 2-Phenylacetamide + H2O <=> Phenylacetic acid + Ammonia (R02540, EC 3.5.1.4). Catalysed by amidase: LSEI_2282.
